One subsystem of C_beijerinckii_791 (DriesClose/Validation-PaRMMoSaHN), a genome-scale metabolic model of an organism or community that the file does not name: 8 reactions and 4 genes.

1. D-Glucono-1,5-lactone lactonohydrolase, EC 3.1.1.17
   H2O + Gluconolactone → H+ + GLCN  (cytosol)

2. L-Arabinono-1,5-lactone lactonohydrolase, EC 3.1.1.17
   H2O + L-Arabinono-1,5-lactone → H+ + L-Arabinonate  (cytosol)

3. ATP:2-dehydro-D-gluconate 6-phosphate, EC 2.7.1.13
   ATP + 2-Dehydro-D-gluconate → ADP + 6-Phospho-2-dehydro-D-gluconate  (cytosol)
   Genes: HFBJIN_02605 or HFBJIN_09490 or HFBJIN_23595

4. 6-Phospho-2-dehydro-D-gluconate:NAD+ 2-oxidoreductase, EC 1.1.1.43
   NADH + 6-Phospho-2-dehydro-D-gluconate → NAD + 6-Phospho-D-gluconate  (cytosol)
   Genes: HFBJIN_25225

5. 6-phospho-D-gluconate:NADP+ 2-oxidoreductase, EC 1.1.1.43
   NADPH + 6-Phospho-2-dehydro-D-gluconate → NADP + 6-Phospho-D-gluconate  (cytosol)
   Genes: HFBJIN_25225

6. L-Gulono-1,4-lactone lactonohydrolase, EC 3.1.1.17
   H2O + L-Gulonolactone ⇌ H+ + Gulonate  (cytosol)

7. epsilon-Caprolactone lactonohydrolase, EC 3.1.1.17
   H2O + 2-Oxepanone → H+ + 6-Hydroxyhexanoate  (cytosol)

8. L-Dehydroascorbate lactonohydrolase, EC 3.1.1.17
   H2O + Dehydroascorbate → 2,3-Dioxo-L-gulonate  (cytosol)

Subsystem: glucose degradation (oxidative)